Ascorbate and aldarate metabolism - Bifidobacterium catenulatum DSM 16992 = JCM 1194 = LMG 11043
KEGG pathway bcat00053
Organism: Bifidobacterium catenulatum DSM 16992 = JCM 1194 = LMG 11043 (Prokaryotes > Bacteria > Actinomycetota > Bifidobacterium)
Genes are placed on KEGG's reference pathway by orthology. The organism may not use every step.
Only part of this genome's gene assignments is listed here.
Class: Metabolism > Carbohydrate metabolism

Reactions:
L-Ribulose 5-phosphate <=> D-Xylulose 5-phosphate (R05850, EC 5.1.3.4). Catalysed by L-ribulose-5-phosphate 4-epimerase: BBCT_1455.
